S_typhimurium_LT2 (behzadk/ParaGEM): genome-scale metabolic model of an organism or community that the file does not name
File S_typhimurium_LT2.xml in the GitHub repository behzadk/ParaGEM.

The model has 2650 reactions, 1653 metabolites and 1457 genes. Metabolites by compartment: cytosol 929, periplasm 410, extracellular space 314.
The model file names no subsystems; reactions are grouped by the subsystem or pathway that their identifiers have in BiGG, VMH, KEGG or MetaCyc, so a group may be only a fragment of its pathway.

Subsystems (reactions, genes):
- Exchange and demand reactions: 309, 0
- Transport, Inner Membrane: 292, 234
- Transport, Outer Membrane Porin: 260, 16
- Glycerophospholipid metabolism: 224, 25
- Cofactor and Prosthetic Group Biosynthesis: 185, 183
- Alternate Carbon Metabolism: 167, 173
- Cell Envelope Biosynthesis: 135, 63
- Nucleotide Salvage Pathway: 134, 86
- Transport: 103, 157
- Transport, extracellular: 74, 60
- Inorganic Ion Transport and Metabolism: 69, 74
- Membrane Lipid Metabolism: 64, 33
- Lipopolysaccharide Biosynthesis / Recycling: 61, 52
- Oxidative Phosphorylation: 58, 95
- Transport, Outer Membrane: 40, 31
- Arginine and proline metabolism: 38, 40
- Murein Recycling: 35, 35
- Purine and Pyrimidine Biosynthesis: 25, 26
- Glycolysis / Gluconeogenesis: 24, 39
- Tyrosine, Tryptophan, and Phenylalanine Metabolism: 22, 28
- Methionine Metabolism: 18, 16
- Reactions with no subsystem: 18, 19
- Valine, leucine, and isoleucine metabolism: 16, 23
- Histidine metabolism: 15, 13
- Threonine and Lysine Metabolism: 15, 21
- Nitrogen metabolism: 14, 17
- Cysteine Metabolism: 14, 33
- Pyruvate metabolism: 13, 29
- Citric Acid Cycle: 13, 33
- Glycine and Serine Metabolism: 13, 19
- Pentose phosphate pathway: 12, 17
- Murein Biosynthesis: 12, 13
- Alanine and Aspartate Metabolism: 9, 16
- Folate Metabolism: 9, 9
- 4 hydroxyphenylacetate catabolism: 8, 14
- Anaplerotic Reactions: 8, 9
- Methylglyoxal Metabolism: 6, 13
- Lysine metabolism: 6, 6
- Glutamate metabolism: 6, 9
- Putative Transporters: 5, 5
- Sulfur metabolism: 4, 4
- Energy Metabolism: 4, 9
- Glyoxylate Metabolism: 4, 5
- Aromatic Acid Breakdown: 3, 14
- Glycerolipid metabolism: 3, 4
- ATP-driven transport: 3, 13
- Fatty Acid Metabolism: 3, 4
- Fructose and mannose metabolism: 3, 2
- Glycine, serine, alanine, and threonine metabolism: 3, 3
- NAD Metabolism: 3, 3
- Fatty Acid Degradation: 2, 3
- 1 2 Propanediol Catabolism: 2, 3
- Alternate Carbon and Nitrogen source, Amines and Polyamines Metabolism: 2, 1
- Starch and sucrose metabolism: 2, 2
- Glycine, serine and threonine metabolism: 2, 0
- Nucleotides: 2, 1
- Secondary transporters: 2, 3
- Phosphate and sulfur: 2, 1
- Glyoxylate and dicarboxylate metabolism: 2, 3
- Tyrosine metabolism: 2, 4
- Biomass and maintenance functions: 2, 4
- Gluconeogenesis: 2, 0
- Respiration: 2, 1
- Amino Acid Metabolism: 2, 1
- Aromatic Compound degradation: 2, 1
- Benzoate degradation: 1, 1
- Urea cycle and metabolism of amino groups: 1, 2
- Vitamins and Cofactor Biosynthesis: 1, 1
- Redox Metabolism: 1, 1
- Purine metabolism: 1, 1
- ARG transport: 1, 1
- Other Amino Acid Metabolism: 1, 2
- Transport, ABC system: 1, 4
- Phenylacetyl-CoA pathway: 1, 0
- Methane metabolism: 1, 2
- Wood Ljungadhl Pathway: 1, 1
- Iron uptake and metabolism: 1, 3
- Membrane bioenergetics: 1, 1
- Glycolysis: 1, 0
- Glutathione metabolism: 1, 1
- Butanoate metabolism: 1, 2
- Central Metabolism: 1, 1
- Carbohydrates and related molecules: 1, 0
- Nucleotide Metabolism: 1, 1
- Polyprenyl Metabolism: 1, 1
- Inositol phosphate metabolism: 1, 0
- Inositol Metabolism: 1, 1
- Oxidoreduction of electron transfer metabolites: 1, 13
- Other: 1, 0
- Pyrimidine metabolism: 1, 2
- Nitrite metabolism: 1, 1
- ORN transport: 1, 4
- TCA cycle: 1, 1
- Phenylalanine metabolism: 1, 5
- Vitamin B6 metabolism: 1, 1
- Raffinose Metabolism: 1, 1
- Alternate Carbon source: 1, 1
- PEP-dependent transporter: 1, 5
- SUCC transport: 1, 1
- FUM transport: 1, 3
- Cofactor and Prosthetic Group Metabolism: 1, 6
- Thiamine metabolism: 1, 0
- Tryptophan metabolism: 1, 3

Biomass reaction Biomass reaction: 0.00022315 10-Formyltetrahydrofolate [cytosol] + 0.514035 L-Alanine [cytosol] + 0.00022315 S-Adenosyl-L-methionine [cytosol] + 0.295991 L-Arginine [cytosol] + 0.241217 L-Asparagine [cytosol] + 0.241217 L-Aspartate [cytosol] + 54.1613 ATP [cytosol] + 0.00520851 Calcium [cytosol] + 0.00520851 Chloride [cytosol] + 0.000576388 Coenzyme A [cytosol] + 0.000100067 Co2+ [cytosol] + 0.133598 CTP [cytosol] + 0.000709478 Cu2+ [cytosol] + 0.0916417 L-Cysteine [cytosol] + 0.0261836 DATP [cytosol] + 0.0270352 DCTP [cytosol] + 0.0270352 DGTP [cytosol] + 0.0261836 DTTP [cytosol] + 0.00022315 Flavin adenine dinucleotide oxidized [cytosol] + 0.00671952 Fe2+ [cytosol] + 0.00781326 Fe3+ [cytosol] + 0.263337 L-Glutamine [cytosol] + 0.263337 L-Glutamate [cytosol] + 0.613051 Glycine [cytosol] + 0.215241 GTP [cytosol] + 48.6343 H2O [cytosol] + 0.0948018 L-Histidine [cytosol] + 0.290725 L-Isoleucine [cytosol] + 0.195325 Potassium [cytosol] + 0.0194691 KDO(2)-lipid IV(A) [periplasm] + 0.450835 L-Leucine [cytosol] + 0.343392 L-Lysine [cytosol] + 0.15379 L-Methionine [cytosol] + 0.00868085 Magnesium [cytosol] + 0.00022315 5,10-Methylenetetrahydrofolate [cytosol] + 0.000691466 Mn2+ [cytosol] + 0.000100067 Menaquinol 8 [cytosol] + 0.0139034 Two disacharide linked murein units, pentapeptide crosslinked tetrapeptide (A2pm->D-ala) (middle of chain) [periplasm] + 0.00183223 Nicotinamide adenine dinucleotide [cytosol] + 0.000447301 Nicotinamide adenine dinucleotide phosphate [cytosol] + 0.01788 Phosphatidylethanolamine (dihexadecanoyl, n-C16:0) [cytosol] + 0.045977 Phosphatidylethanolamine (dihexadecanoyl, n-C16:0) [periplasm] + 0.0541905 Phosphatidylethanolamine (dihexadec-9enoyl, n-C16:1) [cytosol] + 0.0210742 Phosphatidylethanolamine (dihexadec-9enoyl, n-C16:1) [periplasm] + 0.18539 L-Phenylalanine [cytosol] + 0.00022315 Protoheme [cytosol] + 0.221204 L-Proline [cytosol] + 0.00022315 Pyridoxal 5'-phosphate [cytosol] + 0.00022315 Riboflavin [cytosol] + 0.215937 L-Serine [cytosol] + 0.00022315 Siroheme [cytosol] + 0.00434092 Sulfate [cytosol] + 0.00022315 5,6,7,8-Tetrahydrofolate [cytosol] + 0.00022315 Thiamine diphosphate [cytosol] + 0.253858 L-Threonine [cytosol] + 0.0568813 L-Tryptophan [cytosol] + 0.137989 L-Tyrosine [cytosol] + 0.144201 UTP [cytosol] + 0.423447 L-Valine [cytosol] + 0.00034123 Zinc [cytosol] => 53.9864 ADP [cytosol] + 53.9864 H+ [cytosol] + 53.982 Phosphate [cytosol] + 0.774424 Diphosphate [cytosol]